target_model_Cluster22_t1pks (kaist-sbml/gem): Arginine and proline metabolism
Organism: an organism or community that the file does not name
3 reactions and 2 genes.

1. 4-Guanidinobutanamide amidohydrolase
   4-guanidiniumylbutanamide(1+) + H2O <-> 4-guanidinobutanoic acid zwitterion + Ammonium  (cytoplasm)
   Genes: XNR_RS08575

2. N4-Acetylaminobutanal:NAD+ oxidoreductase
   Nicotinamide adenine dinucleotide - reduced + 2 H+ + 4-acetamidobutanoate <-> Nicotinamide adenine dinucleotide + 4-acetamidobutanal + H2O  (cytoplasm)
   Genes: XNR_RS19840

3. 4-Aminobutyraldehyde:NAD+ oxidoreductase
   4-Aminobutanal + Nicotinamide adenine dinucleotide phosphate + H2O <-> 4-Aminobutanoate + 2 H+ + Nicotinamide adenine dinucleotide phosphate - reduced  (cytoplasm)
   Genes: XNR_RS19840

Genes: XNR_RS08575, XNR_RS19840